Phenylalanine metabolism in Bacillus subtilis subsp spizizenii str W23
Subsystem of AGORA2 Bacillus subtilis subsp spizizenii str W23, a genome-scale metabolic model of Bacillus subtilis subsp spizizenii str W23, version 2.01. It holds 12 reactions and 21 genes.

- D-Erythrose 4-phosphate + H2O + Phosphoenolpyruvate → 2-Dehydro-3-deoxy-D-arabino-heptonate 7-phosphate + phosphate in the cytosol. 3-deoxy-D-arabino-heptulosonate 7-phosphate synthetase (EC 4.1.2.15), encoded by unknown genes and BSUW23_RS14590.
- 2-Dehydro-3-deoxy-D-arabino-heptonate 7-phosphate → 3-Dehydroquinate + phosphate in the cytosol. 3-dehydroquinate synthase (EC 4.2.3.4), encoded by BSUW23_RS11325.
- 3-Dehydroquinate → 3-Dehydroshikimate + H2O in the cytosol. 3-dehydroquinate dehydratase, irreversible (EC 4.2.1.10), encoded by BSUW23_RS11530 or BSUW23_RS12295.
- 3-Dehydroshikimate + H+ + NADPH ⇌ NADP+ + Shikimate in the cytosol. shikimate dehydrogenase (EC 1.1.1.25), encoded by BSUW23_RS12905.
- ATP + Shikimate → ADP + H+ + Shikimate 5-phosphate in the cytosol. shikimate kinase (EC 2.7.1.71), encoded by 655816.3.325_1.peg.
- Phosphoenolpyruvate + Shikimate 5-phosphate ⇌ 5-O-(1-Carboxyvinyl)-3-phosphoshikimate + phosphate in the cytosol. 3-phosphoshikimate 1-carboxyvinyltransferase (EC 2.5.1.19), encoded by 655816.3.2258_6.peg.
- 5-O-(1-Carboxyvinyl)-3-phosphoshikimate → chorismate + phosphate in the cytosol. chorismate synthase (EC 4.2.3.5), encoded by 655816.3.2269_9.peg.
- chorismate → Prephenate in the cytosol. chorismate mutase (EC 5.4.99.5), encoded by 655816.3.2267_11.peg or 655816.3.2939_10.peg.
- L-Arogenate + Oxaloacetate ⇌ L-aspartate + Prephenate in the cytosol. L-arogenate:2-oxoglutarate aminotransferase (EC 2.6.1.57), encoded by 655816.3.1125_21.peg or 655816.3.2233_21.peg or 655816.3.2260_17_20.peg or 655816.3.2260_17_20.peg or 655816.3.3118_21.peg or 655816.3.371_21.peg or 655816.3.3795_21.peg or 655816.3.539_21.peg or 655816.3.559_21.peg or 655816.3.984_16_21.peg or 655816.3.984_16_21.peg.
- H+ + Prephenate → CO2 + H2O + keto-phenylpyruvate in the cytosol. prephenate dehydratase (EC 4.2.1.51), encoded by 655816.3.2751_13.peg.
- 2-Oxoglutarate + L-phenylalanine ⇌ L-glutamate + keto-phenylpyruvate in the cytosol. Phenylalanine Transaminase (EC 2.6.1.1, 2.6.1.42, 2.6.1.5, 2.6.1.57, 2.6.1.58, 2.6.1.9), encoded by 655816.3.1125_21.peg or 655816.3.2233_21.peg or 655816.3.2260_17_20.peg or 655816.3.2260_17_20.peg or 655816.3.3118_21.peg or 655816.3.371_21.peg or 655816.3.3795_21.peg or 655816.3.539_21.peg or 655816.3.559_21.peg or 655816.3.984_16_21.peg or 655816.3.984_16_21.peg.
- 4-Hydroxy-2-oxopentanoate → Acetaldehyde + Pyruvate in the cytosol. 4-hydroxy-2-oxopentanoate aldolase (EC 4.1.3.39), encoded by BSUW23_RS01170.